Cardiolipin Biosynthesis CL(20:4(5Z,8Z,11Z,14Z)/14:0/22:5(7Z,10Z,13Z,16Z,19Z)/22:5(7Z,10Z,13Z,16Z,19Z)) (SMP0307927)

Organism: Mus musculus
Category: Metabolite Pathway / Metabolic

Summary:
Cardiolipin (CL) is an important component of the inner mitochondrial membrane where it constitutes about 20% of the total lipid composition. It is essential for the optimal function of numerous enzymes that are involved in mitochondrial energy metabolism (Wikipedia). Cardiolipin biosynthesis occurs mainly in the mitochondria, but there also exists an alternative synthesis route for CDP-diacylglycerol that takes place in the endoplasmic reticulum. This second route may supplement this pathway. All membrane-localized enzymes are coloured dark green in the image. First, dihydroxyacetone phosphate (or glycerone phosphate) from glycolysis is used by the cytosolic enzyme glycerol-3-phosphate dehydrogenase [NAD(+)] to synthesize sn-glycerol 3-phosphate. Second, the mitochondrial outer membrane enzyme glycerol-3-phosphate acyltransferase esterifies an acyl-group to the sn-1 position of sn-glycerol 3-phosphate to form 1-acyl-sn-glycerol 3-phosphate (lysophosphatidic acid or LPA). Third, the enzyme 1-acyl-sn-glycerol-3-phosphate acyltransferase converts LPA into phosphatidic acid (PA or 1,2-diacyl-sn-glycerol 3-phosphate) by esterifying an acyl-group to the sn-2 position of the glycerol backbone. PA is then transferred to the inner mitochondrial membrane to continue cardiolipin synthesis. Fourth, magnesium-dependent phosphatidate cytidylyltransferase catalyzes the conversion of PA into CDP-diacylglycerol. Fifth, CDP-diacylglycerol--glycerol-3-phosphate 3-phosphatidyltransferase synthesizes phosphatidylglycerophosphate (PGP). Sixth, phosphatidylglycerophosphatase and protein-tyrosine phosphatase dephosphorylates PGP to form phosphatidylglycerol (PG). Last, cardiolipin synthase catalyzes the synthesis of cardiolipin by transferring a phosphatidyl group from a second CDP-diacylglycerol to PG. It requires a divalent metal cation cofactor.

Reactions among these elements:
1. Dihydroxyacetone phosphate + NADH => Glycerol 3-phosphate + NAD; catalyst: Glycerol-3-phosphate dehydrogenase [NAD(+)], cytoplasmic (Gpd1)
2. Arachidonyl-CoA + Glycerol 3-phosphate => Coenzyme A + LysoPA(20:4(5Z,8Z,11Z,14Z)/0:0); catalyst: Glycerol-3-phosphate acyltransferase (Gpam)

Proteins:
Glycerol-3-phosphate dehydrogenase [NAD(+)], cytoplasmic (Gpd1, P13707); Glycerol-3-phosphate dehydrogenase [NAD(+)], cytoplasmic (Gpd1, Q5DTS5); 1-Acyl-sn-glycerol-3-phosphate acyltransferase epsilon (Agpat5, Q9D1E8); 1-acyl-sn-glycerol-3-phosphate acyltransferase epsilon (Agpat5, Q8CGN6); Phosphatidate cytidylyltransferase 2 (Cds2, Q99L43); Phosphatidate cytidylyltransferase 2 (Cds2, Q6NSU1); CDP-diacylglycerol--glycerol-3-phosphate 3-phosphatidyltransferase, mitochondrial (Pgs1, Q8BHF7); CDP-diacylglycerol--glycerol-3-phosphate 3-phosphatidyltransferase, mitochondrial (Pgs1, Q8R4R7); Phosphatidylglycerophosphatase and protein-tyrosine phosphatase 1 (Ptpmt1, Q66GT5); Phosphatidylglycerophosphatase and protein-tyrosine phosphatase 1 (Ptpmt1, Q9D622); Glycerol-3-phosphate acyltransferase; Cardiolipin synthase

Genes in the diagram:
Gpam, Crls1

Metabolites:
Arachidonyl-CoA; CDP-DG(22:5(7Z,10Z,13Z,16Z,19Z)/22:5(7Z,10Z,13Z,16Z,19Z)); Coenzyme A; Cytidine monophosphate; Cytidine triphosphate; Dihydroxyacetone phosphate; Glycerol 3-phosphate; Hydrogen Ion; LysoPA(20:4(5Z,8Z,11Z,14Z)/0:0); NAD; NADH; PA(20:4(5Z,8Z,11Z,14Z)/14:0); PG(16:0/16:0); Phosphate; Pyrophosphate; Tetradecanoyl-CoA ; Water

References:
PMID 3027100, PMID 3755721, PMID 3015943, PMID 1721057, PMID 16682971, PMID 16141072